1263757.3 (emmamglass/PATHGENN): Exchange and demand reactions
Organism: Mycoplasmoides pneumoniae 54524
50 reactions.

Boundary reactions, extracellular, both ways: L-Serine; K+; L-Leucine; Cl-; Co2+; Folate; L-Isoleucine; Mn2+; L-Alanine; Pyridoxol; L-Lysine; PAN; L-Tyrosine; L-Methionine; L-Threonine; Uracil; Fe2+; Nicotinamide; BIOT; L-Histidine; L-Valine; L-Proline; Ca2+; Thyminose; L-Glutamate; Riboflavin; L-Tryptophan; L-Arginine; L-Cysteine; HYXN; Na+; Mg; Phosphate; L-Asparagine; L-Aspartate; L-Glutamine; Glycine; L-Phenylalanine; D-Glucose.
Boundary reactions, cytosol, both ways: CO2; Lumichrome; (3E)-2-oxohex-3-enedioate; Oxalate; Sulfate; Formate; Nitrate; Pimelate; Adenine; Acetate.
Boundary reactions, cytosol, leaves the system: Biomass.